glyoxylate cycle in an organism or community that the file does not name
Subsystem of 2775506928_genes (wtscott31/megasphaera-mjr8396c-gem), a genome-scale metabolic model of an organism or community that the file does not name. It holds 8 reactions and 1 gene.

- NAD + L-Malate <-> H+ + NADH + Oxaloacetate in the cytosol. (S)-malate:NAD+ oxidoreductase (EC 1.1.1.37), no gene assigned.
- Citrate <-> Isocitrate in the cytosol. citrate hydroxymutase (EC 4.2.1.3), encoded by 2776381977.
- Isocitrate <-> H2O + cis-Aconitate in the cytosol. isocitrate hydro-lyase (cis-aconitate-forming) (EC 4.2.1.3), encoded by 2776381977.
- Citrate <-> H2O + cis-Aconitate in the cytosol. citrate hydro-lyase (cis-aconitate-forming) (EC 4.2.1.3), encoded by 2776381977.
- D-threo-Isocitric acid <-> H2O + cis-Aconitate in the cytosol. isocitrate hydro-lyase (cis-aconitate-forming) (EC 4.2.1.3), encoded by 2776381977.
- D-erythro-Isocitric acid <-> H2O + cis-Aconitate in the cytosol. isocitrate hydro-lyase (cis-aconitate-forming) (EC 4.2.1.3), encoded by 2776381977.
- Citrate <-> D-threo-Isocitric acid in the cytosol. citrate hydroxymutase (EC 4.2.1.3), encoded by 2776381977.
- Citrate <-> D-erythro-Isocitric acid in the cytosol. citrate hydroxymutase (EC 4.2.1.3), encoded by 2776381977.